S40_minglc_871_04-11-2021 (andreas-wagner-uzh/community-assembly-2022): Caffeine metabolism
Organism: an organism or community that the file does not name
4 reactions.
The model file names no subsystems; reactions are grouped by the subsystem or pathway that their identifiers have in BiGG, VMH, KEGG or MetaCyc, so a group may be only a fragment of its pathway.

1. rxn07746 (R07956)
   NADPH + O2 + H+ + Caffeine → H2O + NADP + Formaldehyde + Theobromine  (cytosol)

2. rxn07754 (R07964)
   NADPH + O2 + H+ + Theobromine → H2O + NADP + Formaldehyde + 3-Methylxanthine  (cytosol)

3. rxn07762 (R07972)
   NADPH + O2 + H+ + Caffeine → H2O + NADP + Formaldehyde + Theophylline  (cytosol)

4. rxn07729 (R07939)
   NADPH + O2 + H+ + Caffeine → H2O + NADP + Formaldehyde + Paraxanthine  (cytosol)